A KEGG organism pathway
Organism: Acetobacterium malicum subsp. dehalogenans (Prokaryotes > Bacteria > Clostridia > Acetobacterium)
Genes are placed on KEGG's reference pathway by orthology. The organism may not use every step.
Only part of this genome's gene assignments is listed here.

[Reaction sequence 1 (genes listed for only part of it)]
Step 1: Uroporphyrinogen III => Precorrin 2. 2 S-Adenosyl-L-methionine + Uroporphyrinogen III <=> 2 S-Adenosyl-L-homocysteine + Precorrin 2 (R03194, EC 2.1.1.107). Catalysed by uroporphyrinogen III methyltransferase / synthase: hemC (ACIUZZ_02500).
Step 2: Precorrin 2 => Sirohydrochlorin. Reaction R03947.
Step 3: Sirohydrochlorin => Cobalt-sirohydrochlorin. Reaction R05807.
Step 4: Cobalt-sirohydrochlorin => Cobalt-factor III. Cobalt-sirohydrochlorin + S-Adenosyl-L-methionine <=> Cobalt-factor III + S-Adenosyl-L-homocysteine (R05808, EC 2.1.1.151). Catalysed by precorrin-2/cobalt-factor-2 C20-methyltransferase: cobI (ACIUZZ_02370).
Step 5: Cobalt-factor III => Cobalt-precorrin 4. S-Adenosyl-L-methionine + Cobalt-factor III + Reduced acceptor <=> S-Adenosyl-L-homocysteine + Cobalt-precorrin 4 + Acceptor (R11580, EC 2.1.1.272). Catalysed by precorrin-3B C17-methyltransferase / cobalt-factor III methyltransferase: cobJ (ACIUZZ_02530).
Step 6: Cobalt-precorrin 4 => Cobalt-precorrin 5A. Cobalt-precorrin 4 + S-Adenosyl-L-methionine <=> Cobalt-precorrin 5A + S-Adenosyl-L-homocysteine (R05810, EC 2.1.1.271). Catalysed by precorrin-4/cobalt-precorrin-4 C11-methyltransferase: cobM (ACIUZZ_02520).
Step 7: Cobalt-precorrin 5A => Cobalt-precorrin 5B. Reaction R07772.
Step 8: Cobalt-precorrin 5B => Cobalt-precorrin 6. Cobalt-precorrin 5B + S-Adenosyl-L-methionine <=> Cobalt-precorrin 6 + S-Adenosyl-L-homocysteine (R07773, EC 2.1.1.195). Catalysed by cobalt-precorrin-5B (C1)-methyltransferase: cbiD (ACIUZZ_02375).
Step 9: Cobalt-precorrin 6 => Cobalt-dihydro-precorrin 6. Cobalt-precorrin 6 + NADH + H+ <=> Cobalt-dihydro-precorrin 6 + NAD+ (R05812, EC 1.3.1.106). Catalysed by precorrin-6A/cobalt-precorrin-6A reductase: cobK (ACIUZZ_02535), cobK (ACIUZZ_15425).
Step 10: Cobalt-dihydro-precorrin 6 => Cobalt-precorrin 7. Reaction R07774.
Step 11: Cobalt-precorrin 7 => Cobalt-precorrin 8. Cobalt-precorrin 7 + S-Adenosyl-L-methionine <=> Cobalt-precorrin 8 + S-Adenosyl-L-homocysteine (R07775, EC 2.1.1.289). Catalysed by cobalt-precorrin-7 (C5)-methyltransferase: cbiE (ACIUZZ_02380).
Step 12: Cobalt-precorrin 8 <=> Cobyrinate (R05814, EC 5.4.99.60). Catalysed by precorrin-8X/cobalt-precorrin-8 methylmutase: ACIUZZ_02365.
Step 13: Cobyrinate => Cob(II)yrinate a,c diamide. Reaction R05815.

[Reaction sequence 2 (genes listed for only part of it)]
Step 1: Cob(II)yrinate a,c diamide => Adenosyl cobyrinate a,c diamide. Reaction R12184.
Step 2: Adenosyl cobyrinate a,c diamide => Adenosyl cobyrinate hexaamide. Reaction R05225.
Step 3: Adenosyl cobyrinate hexaamide => Adenosyl cobinamide. ATP + Adenosyl cobyrinate hexaamide + (R)-1-Aminopropan-2-ol <=> ADP + Orthophosphate + Adenosyl cobinamide (R07302, EC 6.3.1.10). Catalysed by adenosylcobinamide-phosphate synthase: cbiB (ACIUZZ_02545).
Step 4: Adenosyl cobinamide => Adenosyl cobinamide phosphate. Adenosyl cobinamide + ATP <=> Adenosyl cobinamide phosphate + ADP (R05221, EC 2.7.1.156). Catalysed by adenosylcobinamide kinase / adenosylcobinamide-phosphate guanylyltransferase: cobU (ACIUZZ_02555). Alternatively: Adenosyl cobinamide + GTP <=> Adenosyl cobinamide phosphate + GDP (R06558, EC 2.7.1.156). Catalysed by adenosylcobinamide kinase / adenosylcobinamide-phosphate guanylyltransferase: cobU.
* Alternative to steps 3-4: Adenosyl cobyrinate hexaamide => Adenosyl cobinamide phosphate. Adenosyl cobyrinate hexaamide + D-1-Aminopropan-2-ol O-phosphate + ATP <=> Adenosyl cobinamide phosphate + ADP + Orthophosphate (R06529, EC 6.3.1.10). Catalysed by adenosylcobinamide-phosphate synthase: cbiB.
Step 5: Adenosyl cobinamide phosphate => Adenosine-GDP-cobinamide. Adenosyl cobinamide phosphate + GTP <=> Adenosine-GDP-cobinamide + Diphosphate (R05222, EC 2.7.7.62). Catalysed by adenosylcobinamide kinase / adenosylcobinamide-phosphate guanylyltransferase: cobU.
Step 6: New starting compound: Dimethylbenzimidazole => N1-(5-Phospho-alpha-D-ribosyl)-5,6-dimethylbenzimidazole. Nicotinate D-ribonucleotide + Dimethylbenzimidazole <=> Nicotinate + N1-(5-Phospho-alpha-D-ribosyl)-5,6-dimethylbenzimidazole + H+ (R04148, EC 2.4.2.21). Catalysed by nicotinate-nucleotide--dimethylbenzimidazole phosphoribosyltransferase: cobT (ACIUZZ_01610), cobT (ACIUZZ_13245).
Step 7: N1-(5-Phospho-alpha-D-ribosyl)-5,6-dimethylbenzimidazole => alpha-Ribazole. Reaction R04594.
Step 8: Adenosine-GDP-cobinamide + alpha-Ribazole => Cobamide coenzyme. Cobamide coenzyme + GMP <=> Adenosine-GDP-cobinamide + alpha-Ribazole (R05223, EC 2.7.8.26). Catalysed by adenosylcobinamide-GDP ribazoletransferase: cobS (ACIUZZ_08800).

[Reaction sequence 3 (genes listed for only part of it)]
Step 1: Uroporphyrinogen III => Precorrin 2. Reaction R03194 (hemC), as in step 1 of reaction sequence 1.
Step 2: Precorrin 2 => Precorrin 3A. S-Adenosyl-L-methionine + Precorrin 2 <=> S-Adenosyl-L-homocysteine + Precorrin 3A + H+ (R03948, EC 2.1.1.130). Catalysed by precorrin-2/cobalt-factor-2 C20-methyltransferase: cobI.
Step 3: Precorrin 3A => Precorrin 3B. Reaction R05217.
Step 4: Precorrin 3B => Precorrin 4. S-Adenosyl-L-methionine + Precorrin 3B <=> S-Adenosyl-L-homocysteine + Precorrin 4 (R05180, EC 2.1.1.131). Catalysed by precorrin-3B C17-methyltransferase / cobalt-factor III methyltransferase: cobJ.
Step 5: Precorrin 4 => Precorrin 5. S-Adenosyl-L-methionine + Precorrin 4 <=> S-Adenosyl-L-homocysteine + Precorrin 5 (R05181, EC 2.1.1.133). Catalysed by precorrin-4/cobalt-precorrin-4 C11-methyltransferase: cobM.
Step 6: Precorrin 5 => Precorrin 6X. Reaction R05219.
Step 7: Precorrin 6X => Precorrin 6Y. Precorrin 6Y + NADP+ <=> Precorrin 6X + NADPH + H+ (R05150, EC 1.3.1.54). Catalysed by precorrin-6A/cobalt-precorrin-6A reductase: cobK.
Step 8: Precorrin 6Y => Precorrin 8X. Reaction R05149.
Step 9: Precorrin 8X <=> Hydrogenobyrinate (R05177, EC 5.4.99.61). Catalysed by precorrin-8X/cobalt-precorrin-8 methylmutase: ACIUZZ_02365.
Step 10: Hydrogenobyrinate => Hydrogenobyrinate a,c diamide. Reaction R05224.
Step 11: Hydrogenobyrinate a,c diamide => Cob(II)yrinate a,c diamide. Reaction R05227.

[Reaction sequence 4 (genes listed for only part of it)]
Step 1: L-Glutamyl-tRNA(Glu) => (S)-4-Amino-5-oxopentanoate. L-Glutamyl-tRNA(Glu) + NADPH + H+ <=> (S)-4-Amino-5-oxopentanoate + tRNA(Glu) + NADP+ (R04109, EC 1.2.1.70). Catalysed by glutamyl-tRNA reductase: hemA (ACIUZZ_02490).
Step 2: (S)-4-Amino-5-oxopentanoate => 5-Aminolevulinate. Reaction R02272.
Step 3: 5-Aminolevulinate => Porphobilinogen. 2 5-Aminolevulinate <=> Porphobilinogen + 2 H2O (R00036, EC 4.2.1.24). Catalysed by porphobilinogen synthase: hemB (ACIUZZ_02505).
Step 4: Porphobilinogen => Hydroxymethylbilane. Reaction R00084.
Step 5: Hydroxymethylbilane => Uroporphyrinogen III. Hydroxymethylbilane <=> Uroporphyrinogen III + H2O (R03165, EC 4.2.1.75). Catalysed by uroporphyrinogen III methyltransferase / synthase: hemC.
Step 6: Uroporphyrinogen III => Precorrin 2. Reaction R03194 (hemC), as in step 1 of reaction sequence 1.
Step 7: Precorrin 2 => Sirohydrochlorin. Reaction R03947.
Step 8: Sirohydrochlorin => Siroheme. Reaction R02864.

[Reaction sequence 5 (genes listed for only part of it)]
Step 1: UMP <=> UDP. ATP + UMP <=> ADP + UDP (R00158, EC 2.7.4.22). Catalysed by uridylate kinase: pyrH (ACIUZZ_09290).
Step 2: UDP <=> UTP. Reaction R00156.
Step 3: UTP => CTP. ATP + UTP + Ammonia <=> ADP + Orthophosphate + CTP (R00571, EC 6.3.4.2). Catalysed by CTP synthase: ACIUZZ_02775. Alternatively: ATP + UTP + L-Glutamine + H2O <=> ADP + Orthophosphate + CTP + L-Glutamate (R00573, EC 6.3.4.2). Catalysed by CTP synthase: ACIUZZ_02775.
Step 4: CTP <=> CDP. Reaction R00570.

[Reaction sequence 6 (genes listed for only part of it)]
Step 1: L-Aspartate => Iminoaspartate. Reaction R00481 or R07410 or R07407.
Step 2: Iminoaspartate => Quinolinate. Quinolinate + 2 H2O + Orthophosphate <=> Iminoaspartate + Glycerone phosphate (R04292, EC 2.5.1.72). Catalysed by quinolinate synthase: nadA (ACIUZZ_04035).
Step 3: Quinolinate => Nicotinate D-ribonucleotide. Nicotinate D-ribonucleotide + Diphosphate + CO2 <=> Quinolinate + 5-Phospho-alpha-D-ribose 1-diphosphate (R03348, EC 2.4.2.19). Catalysed by nicotinate-nucleotide pyrophosphorylase (carboxylating): nadC (ACIUZZ_04045).
Step 4: Nicotinate D-ribonucleotide => Deamino-NAD+. ATP + Nicotinate D-ribonucleotide <=> Diphosphate + Deamino-NAD+ (R03005, EC 2.7.7.18). Catalysed by nicotinate-nucleotide adenylyltransferase: nadD (ACIUZZ_09655).
Step 5: Deamino-NAD+ => NAD+. Reaction R00189 or R00257.

[Reaction sequence 7 (genes listed for only part of it)]
Step 1: Octanoyl-[acp] => [Lipoyl-carrier protein E2]-N6-octanoyl-L-lysine. Octanoyl-[acp] + Lipoyl-carrier protein E2 <=> [Lipoyl-carrier protein E2]-N6-octanoyl-L-lysine + Acyl-carrier protein (R12427, EC 2.3.1.181). Catalysed by lipoyl(octanoyl) transferase: lipB (ACIUZZ_11970).
Step 2: [Lipoyl-carrier protein E2]-N6-octanoyl-L-lysine => Enzyme N6-(dihydrolipoyl)lysine. Reaction R12423.
Step 3: From the substrate of step 1: Octanoyl-[acp] => [Glycine cleavage system H]-N6-octanoyl-L-lysine. Octanoyl-[acp] + Glycine cleavage system H <=> [Glycine cleavage system H]-N6-octanoyl-L-lysine + Acyl-carrier protein (R12428, EC 2.3.1.181). Catalysed by lipoyl(octanoyl) transferase: lipB.
Step 4: [Glycine cleavage system H]-N6-octanoyl-L-lysine => Dihydrolipoylprotein. Reaction R12424.

[Further reactions]
* L-Glutamate => L-Glutamyl-tRNA(Glu). tRNA(Glu) + L-Glutamate + ATP <=> L-Glutamyl-tRNA(Glu) + Diphosphate + AMP (R05578, EC 6.1.1.24). Catalysed by nondiscriminating glutamyl-tRNA synthetase: gltX (ACIUZZ_11460).
* Malonyl-[acp] methyl ester => 3-Ketoglutaryl-[acp] methyl ester. Malonyl-[acp] methyl ester + Malonyl-[acyl-carrier protein] <=> 3-Ketoglutaryl-[acp] methyl ester + CO2 + Acyl-carrier protein (R10115, EC 2.3.1.179). Catalysed by 3-oxoacyl-[acyl-carrier-protein] synthase II: fabF (ACIUZZ_09065).
* Glutaryl-[acp] methyl ester => 3-Ketopimeloyl-[acp] methyl ester. Glutaryl-[acp] methyl ester + Malonyl-[acyl-carrier protein] <=> 3-Ketopimeloyl-[acp] methyl ester + CO2 + Acyl-carrier protein (R10119, EC 2.3.1.179). Catalysed by 3-oxoacyl-[acyl-carrier-protein] synthase II: fabF.
* 2,5-Diamino-6-(5-phospho-D-ribosylamino)pyrimidin-4(3H)-one => 5-Amino-6-(5'-phosphoribosylamino)uracil. 2,5-Diamino-6-(5-phospho-D-ribosylamino)pyrimidin-4(3H)-one + H2O <=> 5-Amino-6-(5'-phosphoribosylamino)uracil + Ammonia (R03459, EC 3.5.4.26). Catalysed by diaminohydroxyphosphoribosylaminopyrimidine deaminase / 5-amino-6-(5-phosphoribosylamino)uracil reductase: ribD (ACIUZZ_00215).
* 5-Amino-6-(5'-phosphoribosylamino)uracil => 5-Amino-6-(5'-phospho-D-ribitylamino)uracil. 5-Amino-6-(5'-phospho-D-ribitylamino)uracil + NADP+ <=> 5-Amino-6-(5'-phosphoribosylamino)uracil + NADPH + H+ (R03458, EC 1.1.1.193). Catalysed by diaminohydroxyphosphoribosylaminopyrimidine deaminase / 5-amino-6-(5-phosphoribosylamino)uracil reductase: ribD.
* 5-Amino-6-(1-D-ribitylamino)uracil + L-3,4-Dihydroxybutan-2-one 4-phosphate => 6,7-Dimethyl-8-(D-ribityl)lumazine. 5-Amino-6-(1-D-ribitylamino)uracil + L-3,4-Dihydroxybutan-2-one 4-phosphate <=> 6,7-Dimethyl-8-(D-ribityl)lumazine + 2 H2O + Orthophosphate (R04457, EC 2.5.1.78). Catalysed by 6,7-dimethyl-8-ribityllumazine synthase: ribE (ACIUZZ_00230).
* Adenylyl-[sulfur-carrier protein] => Thiocarboxy-[sulfur-carrier protein]. [Enzyme]-S-sulfanylcysteine + Adenylyl-[sulfur-carrier protein] + Reduced acceptor <=> AMP + Thiocarboxy-[sulfur-carrier protein] + [Enzyme]-cysteine + Acceptor (R07461, EC 2.8.1.4). Catalysed by tRNA uracil 4-sulfurtransferase: thiI (ACIUZZ_14160).
* L-Tyrosine => Iminoglycine. L-Tyrosine + S-Adenosyl-L-methionine + Reduced acceptor <=> Iminoglycine + 4-Cresol + 5'-Deoxyadenosine + L-Methionine + Acceptor (R10246, EC 4.1.99.19). Catalysed by 2-iminoacetate synthase: thiH (ACIUZZ_00195), hydG (ACIUZZ_03825).
* Aminoimidazole ribotide => 4-Amino-2-methyl-5-(phosphooxymethyl)pyrimidine. Aminoimidazole ribotide + S-Adenosyl-L-methionine <=> 4-Amino-2-methyl-5-(phosphooxymethyl)pyrimidine + 5'-Deoxyadenosine + L-Methionine + Formate + CO (R03472, EC 4.1.99.17). Catalysed by phosphomethylpyrimidine synthase: thiC (ACIUZZ_00855).
* 6-(Hydroxymethyl)-7,8-dihydropterin => Dihydropteroate. 6-(Hydroxymethyl)-7,8-dihydropterin + 4-Aminobenzoate <=> Dihydropteroate + H2O (R03066, EC 2.5.1.15). Catalysed by dihydropteroate synthase: folP (ACIUZZ_15100).
* 6-Hydroxymethyl-7,8-dihydropterin diphosphate => Dihydropteroate. 6-Hydroxymethyl-7,8-dihydropterin diphosphate + 4-Aminobenzoate <=> Diphosphate + Dihydropteroate (R03067, EC 2.5.1.15). Catalysed by dihydropteroate synthase: folP.
* D-Glucose 1-phosphate => UDP-glucose. UTP + D-Glucose 1-phosphate <=> Diphosphate + UDP-glucose (R00289, EC 2.7.7.9). Catalysed by UTP--glucose-1-phosphate uridylyltransferase: galU (ACIUZZ_01130).
* 2-Oxo-3-hydroxy-4-phosphobutanoate <=> O-Phospho-4-hydroxy-L-threonine. O-Phospho-4-hydroxy-L-threonine + 2-Oxoglutarate <=> 2-Oxo-3-hydroxy-4-phosphobutanoate + L-Glutamate (R05085, EC 2.6.1.52). Catalysed by phosphoserine aminotransferase: serC (ACIUZZ_03800).
* Pantetheine 4'-phosphate => Dephospho-CoA. ATP + Pantetheine 4'-phosphate <=> Diphosphate + Dephospho-CoA (R03035, EC 2.7.7.3). Catalysed by pantetheine-phosphate adenylyltransferase: coaD (ACIUZZ_11220).
* Thiamine => Thiamin diphosphate. ATP + Thiamine <=> AMP + Thiamin diphosphate (R00619, EC 2.7.6.2). Catalysed by thiamine pyrophosphokinase: ACIUZZ_11250.
* L-Glutamine => Carbamoyl phosphate. 2 ATP + L-Glutamine + HCO3- + H2O <=> 2 ADP + Orthophosphate + L-Glutamate + Carbamoyl phosphate (R00575, EC 6.3.5.5). Catalysed by carbamoyl-phosphate synthase large subunit: carB (ACIUZZ_00970); carbamoyl-phosphate synthase small subunit: carA (ACIUZZ_00965).
* Carbamoyl phosphate => N-Carbamoyl-L-aspartate. Carbamoyl phosphate + L-Aspartate <=> Orthophosphate + N-Carbamoyl-L-aspartate (R01397, EC 2.1.3.2). Catalysed by aspartate carbamoyltransferase catalytic subunit: pyrB (ACIUZZ_07775).
* Orotate + 5-Phospho-alpha-D-ribose 1-diphosphate => Orotidine 5'-phosphate. Orotidine 5'-phosphate + Diphosphate <=> Orotate + 5-Phospho-alpha-D-ribose 1-diphosphate (R01870, EC 2.4.2.10). Catalysed by orotate phosphoribosyltransferase: pyrE (ACIUZZ_07805).
* Orotidine 5'-phosphate => UMP. Orotidine 5'-phosphate <=> UMP + CO2 (R00965, EC 4.1.1.23). Catalysed by orotidine-5'-phosphate decarboxylase: pyrF (ACIUZZ_07790).
* Dethiobiotin => Biotin. Dethiobiotin + Sulfur donor + 2 S-Adenosyl-L-methionine + 2 e- + 2 H+ <=> Biotin + 2 L-Methionine + 2 5'-Deoxyadenosine (R01078, EC 2.8.1.6). Catalysed by biotin synthase: hydE (ACIUZZ_03820).
* L-Aspartate => beta-Alanine. L-Aspartate <=> beta-Alanine + CO2 (R00489, EC 4.1.1.11). Catalysed by aspartate 1-decarboxylase: panD (ACIUZZ_04125).
* (R)-Pantoate + beta-Alanine => Pantothenate. ATP + (R)-Pantoate + beta-Alanine <=> AMP + Diphosphate + Pantothenate (R02473, EC 6.3.2.1). Catalysed by pantoate--beta-alanine ligase: panC (ACIUZZ_04130).
* Dephospho-CoA => CoA. ATP + Dephospho-CoA <=> ADP + CoA (R00130, EC 2.7.1.24). Catalysed by dephospho-CoA kinase: coaE (ACIUZZ_11160).
* GTP => (8S)-3',8-Cyclo-7,8-dihydroguanosine 5'-triphosphate. GTP + S-Adenosyl-L-methionine + Reduced acceptor <=> (8S)-3',8-Cyclo-7,8-dihydroguanosine 5'-triphosphate + 5'-Deoxyadenosine + L-Methionine + Acceptor (R09394, EC 4.1.99.22). Catalysed by GTP 3',8-cyclase: moaA (ACIUZZ_13575).
* (8S)-3',8-Cyclo-7,8-dihydroguanosine 5'-triphosphate => Precursor Z. (8S)-3',8-Cyclo-7,8-dihydroguanosine 5'-triphosphate + H2O <=> Precursor Z + Diphosphate (R11372, EC 4.6.1.17). Catalysed by cyclic pyranopterin monophosphate synthase: moaC (ACIUZZ_13570).
* N6-(1,2-Dicarboxyethyl)-AMP => AMP. N6-(1,2-Dicarboxyethyl)-AMP <=> Fumarate + AMP (R01083, EC 4.3.2.2). Catalysed by adenylosuccinate lyase: purB (ACIUZZ_09390).
* Tetrahydrofolate => 5,10-Methylenetetrahydrofolate. 5,10-Methylenetetrahydrofolate + Glycine + H2O <=> Tetrahydrofolate + L-Serine (R00945, EC 2.1.2.1). Catalysed by glycine hydroxymethyltransferase: glyA (ACIUZZ_13555).
* D-Ribose 5-phosphate + D-Glyceraldehyde 3-phosphate + L-Glutamine => Pyridoxal phosphate. D-Ribose 5-phosphate + D-Glyceraldehyde 3-phosphate + L-Glutamine <=> Pyridoxal phosphate + L-Glutamate + 3 H2O + Orthophosphate (R10089, EC 4.3.3.6). Catalysed by pyridoxal 5'-phosphate synthase pdxS subunit: pdxS (ACIUZZ_17455); pyridoxal 5'-phosphate synthase pdxT subunit: pdxT (ACIUZZ_17460).
* Chorismate => 4-Amino-4-deoxychorismate. Chorismate + L-Glutamine <=> 4-Amino-4-deoxychorismate + L-Glutamate (R01716, EC 2.6.1.85). Catalysed by para-aminobenzoate synthetase component I: pabB (ACIUZZ_17120).
* GTP => 7,8-Dihydroneopterin 3'-triphosphate. GTP + H2O <=> 7,8-Dihydroneopterin 3'-triphosphate + Formate (R00424, EC 3.5.4.16). Catalysed by GTP cyclohydrolase IA: folE (ACIUZZ_15090).
* 5-(2-Hydroxyethyl)-4-methylthiazole => 4-Methyl-5-(2-phosphooxyethyl)thiazole. ATP + 5-(2-Hydroxyethyl)-4-methylthiazole <=> ADP + 4-Methyl-5-(2-phosphooxyethyl)thiazole (R04448, EC 2.7.1.50). Catalysed by hydroxyethylthiazole kinase: thiM (ACIUZZ_17530).
* Enzyme N6-(dihydrolipoyl)lysine <=> Enzyme N6-(lipoyl)lysine. Enzyme N6-(dihydrolipoyl)lysine + NAD+ <=> Enzyme N6-(lipoyl)lysine + NADH + H+ (R07618, EC 1.8.1.4). Catalysed by dihydrolipoyl dehydrogenase: lpdA (ACIUZZ_00810), lpdA (ACIUZZ_04120), lpdA (ACIUZZ_12495), lpdA (ACIUZZ_14285).
* Pyridoxal <=> Pyridoxal phosphate. ATP + Pyridoxal <=> ADP + Pyridoxal phosphate (R00174, EC 2.7.1.35). Catalysed by pyridoxine kinase: ACIUZZ_04760.
* L-Methionine => S-Adenosyl-L-methionine. Orthophosphate + Diphosphate + S-Adenosyl-L-methionine <=> ATP + L-Methionine + H2O (R00177, EC 2.5.1.6). Catalysed by S-adenosylmethionine synthetase: metK (ACIUZZ_14340).
* Pyridoxine <=> Pyridoxine phosphate. ATP + Pyridoxine <=> ADP + Pyridoxine phosphate (R01909, EC 2.7.1.35). Catalysed by pyridoxine kinase: ACIUZZ_04760.
* L-Cysteine => [Enzyme]-S-sulfanylcysteine. [Enzyme]-cysteine + L-Cysteine <=> [Enzyme]-S-sulfanylcysteine + L-Alanine (R07460, EC 2.8.1.7). Catalysed by cysteine desulfurase: ACIUZZ_12210.

The pathway described above: Biosynthesis of cofactors - Acetobacterium malicum subsp. dehalogenans
KEGG pathway amaj01240
Class: Pathway map

[Modules complete in this genome]
* Adenine ribonucleotide biosynthesis, IMP => ADP,ATP (M00049)
* Pantothenate biosynthesis, valine/L-aspartate => pantothenate (M00119)
* Coenzyme A biosynthesis, pantothenate => CoA (M00120)
* Pyridoxal phosphate biosynthesis, R5P + glyceraldehyde-3P + glutamine => pyridoxal-P (M00916)
